fatty acid alpha-oxidation I (plants) in an organism or community that the file does not name
Subsystem of filtered-Reactions.tbl (DriesClose/Validation-PaRMMoSaHN), a genome-scale metabolic model of an organism or community that the file does not name. It holds 24 reactions and 1 gene.

reaction | equation | compartment | EC | gene rule | PMID
2,5-dioxopentanoate:NADP+ 5-oxidoreductase | H2O + NADP + 2,5-Dioxopentanoate <-> 2 H+ + 2-Oxoglutarate + NADPH | cytosol | 1.2.1.3, 1.1.1.70 | HFBJIN_10130 | -
Acetaldehyde:NAD+ oxidoreductase | H2O + NAD + Acetaldehyde -> 2 H+ + NADH + Acetate | cytosol | 1.2.1.3, 1.1.1.70 | HFBJIN_10130 | -
3-aminopropanal:NAD+ oxidoreductase | 2 H+ + NADH + beta-Alanine <-> H2O + NAD + 3-Aminopropanal | cytosol | 1.2.1.3, 1.1.1.70 | HFBJIN_10130 | -
D-Glyceraldehyde:NAD+ oxidoreductase | H2O + NAD + D-Glyceraldehyde -> 2 H+ + NADH + Glycerate | cytosol | 1.2.1.3, 1.1.1.70 | HFBJIN_10130 | -
4-Aminobutyraldehyde:NAD+ oxidoreductase | H2O + NADP + 4-Aminobutanal -> 2 H+ + NADPH + GABA | cytosol | 1.2.1.3, 1.1.1.70 | HFBJIN_10130 | -
4-aminobutanal:NAD+ 1-oxidoreductase | H2O + NAD + 4-Aminobutanal -> 2 H+ + NADH + GABA | cytosol | 1.2.1.3, 1.1.1.70 | HFBJIN_10130 | -
Indole-3-acetaldehyde:NAD+ oxidoreductase | H2O + NAD + Indoleacetaldehyde <-> 2 H+ + NADH + Indoleacetate | cytosol | 1.2.1.3, 1.1.1.70 | HFBJIN_10130 | -
2-Propyn-1-al:NAD+ oxidoreductase | H2O + NAD + 2-Propyn-1-al <-> 2 H+ + NADH + Propynoate | cytosol | 1.2.1.3, 1.1.1.70 | HFBJIN_10130 | -
D-Glucuronolactone:NAD+ oxidoreductase | 2 H2O + NAD + Glucurone -> 3 H+ + NADH + D-Glucarate | cytosol | 1.2.1.3, 1.1.1.70 | HFBJIN_10130 | -
4-Trimethylammoniobutanal:NAD+ 1-oxidoreductase | H2O + NAD + 4-Trimethylammoniobutanal <-> 2 H+ + NADH + gamma-butyrobetaine | cytosol | 1.2.1.3, 1.1.1.70 | HFBJIN_10130 | -
3,4-Dihydroxyphenylacetaldehyde:NAD+ oxidoreductase | H2O + NAD + Protocatechuatealdehyde <-> 2 H+ + NADH + Homoprotocatechuate | cytosol | 1.2.1.3, 1.1.1.70 | HFBJIN_10130 | -
(S)-Methylmalonate semialdehyde:NAD+ oxidoreductase | H2O + NAD + 3-Oxo-2-methylpropanoate <-> 2 H+ + NADH + Methylmalonate | cytosol | 1.2.1.3, 1.1.1.70 | HFBJIN_10130 | -
Imidazole acetaldehyde:NAD+ oxidoreductase | H2O + NAD + Imidazole acetaldehyde <-> 2 H+ + NADH + 4-Imidazoleacetate | cytosol | 1.2.1.3, 1.1.1.70 | HFBJIN_10130 | -
3alpha,7alpha-Dihydroxy-5beta-cholestan-26-al:NAD+ oxidoreductase | H2O + NAD + 3alpha,7alpha-Dihydroxy-5beta-cholestan-26-al <-> 2 H+ + NADH + 3alpha,7alpha-Dihydroxy-5beta-cholestanate | cytosol | 1.2.1.3, 1.1.1.70 | HFBJIN_10130 | -
3,4-Dihydroxymandelaldehyde:NAD+ oxidoreductase | H2O + NAD + 3,4-Dihydroxymandelaldehyde <-> 2 H+ + NADH + Dihydroxymandelic acid | cytosol | 1.2.1.3, 1.1.1.70 | HFBJIN_10130 | -
3-Methoxy-4-hydroxyphenylglycolaldehyde:NAD+ oxidoreductase | H2O + NAD + 3-Methoxy-4-hydroxyphenylglycolaldehyde <-> 2 H+ + NADH + Vanillylmandelic acid | cytosol | 1.2.1.3, 1.1.1.70 | HFBJIN_10130 | -
5-Hydroxyindoleacetaldehyde:NAD+ oxidoreductase | H2O + NAD + 5-Hydroxyindoleacetaldehyde <-> 2 H+ + NADH + 5-Hydroxyindoleacetate | cytosol | 1.2.1.3, 1.1.1.70 | HFBJIN_10130 | -
N4-Acetylaminobutanal:NAD+ oxidoreductase | H2O + NAD + N4-Acetylaminobutanal <-> 2 H+ + NADH + 4-Acetamidobutanoate | cytosol | 1.2.1.3, 1.1.1.70 | HFBJIN_10130 | -
Chloroacetaldehyde:NAD+ oxidoreductase | H2O + NAD + 2-Chloroethanal <-> 2 H+ + NADH + Chloroacetic acid | cytosol | 1.2.1.3, 1.1.1.70 | HFBJIN_10130 | -
Aldehyde:NAD+ oxidoreductase | H2O + NAD + Perillaldehyde <-> 2 H+ + NADH + Perillic acid | cytosol | 1.2.1.3, 1.1.1.70 | HFBJIN_10130 | -
1-octanal dehydrogenase (NAD+) | H2O + NAD + octanal <-> 2 H+ + NADH + octanoate | cytosol | 1.2.1.3, 1.1.1.70 | HFBJIN_10130 | -
aldehyde dehydrogenase, putative / antiquitin, putative | H2O + NADP + Acetaldehyde -> 2 H+ + NADPH + Acetate | cytosol | 1.2.1.3, 1.1.1.70 | HFBJIN_10130 | -
3-Butyn-1-al:NAD+ oxidoreductase | H2O + NAD + 3-Butyn-1-al <-> 2 H+ + NADH + 3-Butynoate | cytosol | 1.2.1.3, 1.1.1.70 | HFBJIN_10130 | -
ALDEHYDE DEHYDROGENASE | H2O + NAD + 2-Oxopropanal -> 2 H+ + Pyruvate + NADH | cytosol | 1.2.1.3, 1.1.1.70 | HFBJIN_10130 | -